blankName (saracardoso/Metabolic_Models): Fatty acid oxidation (part 3 of 3)
Organism: Homo sapiens
455 reactions and 65 genes.

307. RE3120R, EC 1.2.1.48
   (5Z,8Z,11Z,14Z,17Z)-eicosapentaenoyl-CoA + H+ + malonyl-CoA → CO2 + CoA + 3-oxo-docosa-7,10,13,16,19-all-cis-pentaenoyl-CoA  (endoplasmic reticulum)
   Genes: ELOVL5 or ELOVL1 or ELOVL6 or ELOVL2
   Evidence: PMID 10970790 Closed in the default model.

308. RE3121R, EC 6.2.1.24
   H+ + NADPH + 3-oxo-docosa-7,10,13,16,19-all-cis-pentaenoyl-CoA → NADP+ + 3(S)-hydroxy-docosa-7,10,13,16,19-all-cis-pentaenoyl-CoA  (endoplasmic reticulum)
   Genes: ELOVL1
   Evidence: PMID 10970790 Closed in the default model.

309. RE3122R, EC 1.2.1.48
   3(S)-hydroxy-docosa-7,10,13,16,19-all-cis-pentaenoyl-CoA → H2O + 2-trans-7,10,13,16,19-all-cis-docosahexaenoyl-CoA  (endoplasmic reticulum)
   Genes: ELOVL1
   Evidence: PMID 10970790 Closed in the default model.

310. RE3119R, EC 1.14.11.18
   H+ + NADPH + 2-trans-7,10,13,16,19-all-cis-docosahexaenoyl-CoA → (7Z,10Z,13Z,16Z,19Z)-docosapentaenoyl-CoA + NADP+  (endoplasmic reticulum)
   Genes: ELOVL1
   Evidence: PMID 10970790 Closed in the default model.

311. RE3147C
   (4Z,7Z,10Z,13Z,16Z,19Z)-docosahexaenoyl-CoA + 3 H+ + NADPH → (7Z,10Z,13Z,16Z)-docosatetraenoyl-CoA + NADP+  (cytosol)
   Evidence: PMID 10970790 Closed in the default model.

312. RE3148C
   (7Z,10Z,13Z,16Z)-docosatetraenoyl-CoA + malonyl-CoA → 3-oxo-tetracosa-9,12,15,18,21-all-cis-pentaenoyl-CoA + CO2 + CoA + H+  (cytosol)
   Genes: ELOVL5 or ELOVL4 or ELOVL6 or ELOVL2
   Evidence: PMID 10970790 Closed in the default model.

313. RE3147R
   (4Z,7Z,10Z,13Z,16Z,19Z)-docosahexaenoyl-CoA + 3 H+ + NADPH ⇌ (7Z,10Z,13Z,16Z)-docosatetraenoyl-CoA + NADP+  (endoplasmic reticulum)
   Genes: ELOVL1
   Evidence: PMID 10970790

314. RE3161R
   H+ + linoleoyl-CoA + malonyl-CoA → CO2 + CoA + 3-oxoeicosa-cis,cis-11,14-dienoyl-CoA  (endoplasmic reticulum)
   Genes: ELOVL5 or ELOVL1 or ELOVL6 or ELOVL2
   Evidence: PMID 10970790 Closed in the default model.

315. RE3162R
   H+ + NADPH + 3-oxoeicosa-cis,cis-11,14-dienoyl-CoA → NADP+ + (3S)-hydroxy-eicosa-cis,cis-11,14-dienoyl-CoA  (endoplasmic reticulum)
   Genes: ELOVL1
   Evidence: PMID 10970790 Closed in the default model.

316. RE3163R
   (3S)-hydroxy-eicosa-cis,cis-11,14-dienoyl-CoA → H2O + trans,cis,cis-2,11,14-eicosatrienoyl-CoA  (endoplasmic reticulum)
   Genes: ELOVL1
   Evidence: PMID 10970790 Closed in the default model.

317. RE3164R
   H+ + NADPH + trans,cis,cis-2,11,14-eicosatrienoyl-CoA → (11Z,14Z)-eicosadienoyl-CoA + NADP+  (endoplasmic reticulum)
   Genes: ELOVL1
   Evidence: PMID 10970790 Closed in the default model.

318. RE3165R
   dihomo-gamma-linolenoyl-CoA + H+ + malonyl-CoA → CO2 + CoA + 3-oxo-docosa-cis,cis,cis-10,13,16-trienoyl-CoA  (endoplasmic reticulum)
   Genes: ELOVL5 or ELOVL1 or ELOVL6 or ELOVL2
   Evidence: PMID 10970790 Closed in the default model.

319. RE3166R, EC 6.2.1.3
   H+ + NADPH + 3-oxo-docosa-cis,cis,cis-10,13,16-trienoyl-CoA → NADP+ + 3(S)-hydroxy-10,13,16-all-cis-docosatrienoyl-CoA  (endoplasmic reticulum)
   Genes: ELOVL1
   Evidence: PMID 10970790 Closed in the default model.

320. RE3167R, EC 1.3.1.70
   3(S)-hydroxy-10,13,16-all-cis-docosatrienoyl-CoA → H2O + trans,cis,cis,cis-2,10,13,16-docosatetraenoyl-CoA  (endoplasmic reticulum)
   Genes: ELOVL1
   Evidence: PMID 10970790 Closed in the default model.

321. RE3168R, EC 2.3.1.16
   H+ + NADPH + trans,cis,cis,cis-2,10,13,16-docosatetraenoyl-CoA → 10,13,16-docosatrienoyl-CoA + NADP+  (endoplasmic reticulum)
   Genes: ELOVL1
   Evidence: PMID 10970790 Closed in the default model.

322. Transport of 2-Methylcrotonoyl Coenzyme A into Cytosol
   tiglyl-CoA [mitochondria] ⇌ tiglyl-CoA [cytosol]
   Genes: DBI
   Evidence: PMID 20511713, 11859412, 16908521, 8001684

323. Transport of (R)-3-Hydroxybutanoyl Coenzyme A into Cytosol
   (R)-3-hydroxybutanoyl-CoA [mitochondria] ⇌ (R)-3-hydroxybutanoyl-CoA [cytosol]
   Genes: DBI
   Evidence: PMID 20511713, 11859412, 16908521, 8001684

324. Transport of Decenoyl Carnitine into Extra Cellular Space
   Decenoyl Carnitine [cytosol] → Decenoyl Carnitine [extracellular]
   Evidence: PMID 19720082 Closed in the default model.

325. Transport of Butyryl Carnitine into the Extra Cellular Space, EC 1.1.1.62
   O-butanoylcarnitine [cytosol] → O-butanoylcarnitine [extracellular]
   Evidence: PMID 19720082 Closed in the default model.

326. Transport of Octenoyl Carnitine into the Extra Cellular Space
   Octenoyl Carnitine [cytosol] → Octenoyl Carnitine [extracellular]
   Evidence: PMID 12828998 Closed in the default model.

327. Transport of Octanoyl Carnitine into the Extra Cellular Space
   L-octanoylcarnitine [cytosol] → L-octanoylcarnitine [extracellular]
   Evidence: PMID 19720082

328. Transport of Decanoate (N-C10:0) into the E.R. by Diffusion
   decanoic acid [cytosol] → decanoic acid [endoplasmic reticulum]
   Evidence: PMID 20086080, 16829065, 19801636, 10446294 Closed in the default model.

329. Fatty Acid Omega Oxidation (Mc10->W-Ohmc10), Endoplasmatic Reticulum
   H+ + NADPH + O2 + decanoic acid → H2O + NADP+ + W-Hydroxydecanoicacid  (endoplasmic reticulum)
   Genes: CYP4F2 and CYP4F3 Closed in the default model.

330. Transport of W-Hydroxydecanoic Acid by Diffusion
   W-Hydroxydecanoicacid [endoplasmic reticulum] → W-Hydroxydecanoicacid [cytosol]
   Evidence: PMID 10331655, 11478366 Closed in the default model.

331. Fatty Acid Omega Oxidation (W-Ohmc10->Dc10)
   H2O + 2 NAD+ + W-Hydroxydecanoicacid → 3 H+ + 2 NADH + Sebacicacid  (cytosol)
   Genes: ALDH3A2 and ADH5 Closed in the default model.

332. Activation of Sebacic Acidd
   ATP + CoA + Sebacicacid → AMP + PPi + Sebacoyl Coenzyme A  (cytosol)
   Evidence: PMID 16103133 Closed in the default model.

333. Transport of Sebacic Acid into Cytosol (Diffusion)
   Sebacicacid [peroxisome] ⇌ Sebacicacid [cytosol]
   Evidence: PMID 20086080, 16829065, 19801636, 10446294

334. Transport of Dodecenoyl Carnitine into Extra Cellular Space
   Dodecenoyl Carnitine [cytosol] → Dodecenoyl Carnitine [extracellular]
   Evidence: PMID 20026021 Closed in the default model.

335. Transport of Decadienoyl Carnitine into the Extra Cellular Space
   Decadienoyl Carnitine [cytosol] → Decadienoyl Carnitine [extracellular]
   Evidence: PMID 21215187 Closed in the default model.

336. Absorption Or Uptake of 13-Docosenoic Acid into Cells
   ATP [cytosol] + cis-erucic acid [extracellular] + CoA [cytosol] → AMP [cytosol] + PPi [cytosol] + 13-Docosenoyl Coenzyme A [cytosol]
   Genes: SLC27A5 or SLC27A6 or SLC27A1 or SLC27A2 or SLC27A3 or SLC27A4
   Evidence: PMID 16868315, 17901542, 16357361, 17495600

337. Transport of Docosanoic Acid by Diffusion
   behenic acid [cytosol] → behenic acid [endoplasmic reticulum]
   Evidence: PMID 10331655, 11478365 Closed in the default model.

338. Fatty Acid Omega Oxidation by Hydroxylases (C22->C22Dc), Endoplasmatic Reticulum
   behenic acid + 2 H+ + 3 NADPH + 3 O2 → 4 H2O + 3 NADP+ + Docosanedioicacid  (endoplasmic reticulum)
   Genes: CYP4F2 and CYP4F3
   Evidence: PMID 15716582, 19783438 Closed in the default model.

339. Transport of Docosanedioic Acid by Diffusion
   Docosanedioicacid [endoplasmic reticulum] → Docosanedioicacid [cytosol]
   Evidence: PMID 10331655, 11478366 Closed in the default model.

340. Excretion of Docosanedioic Acid
   Docosanedioicacid [cytosol] → Docosanedioicacid [extracellular]
   Evidence: PMID 15716582 Closed in the default model.

341. Fatty Acid Omega Oxidation (C22->W-Ohc22), Endoplasmatic Reticulum
   behenic acid + NADPH + O2 → H2O + NADP+ + W-Hydroxydocosanoicacid  (endoplasmic reticulum)
   Genes: CYP4F2 and CYP4F3
   Evidence: PMID 15716582, 19783438 Closed in the default model.

342. Transport of W-Hydroxydocosanoic Acid by Diffusion
   W-Hydroxydocosanoicacid [endoplasmic reticulum] → W-Hydroxydocosanoicacid [cytosol]
   Evidence: PMID 10331655, 11478366 Closed in the default model.

343. Fatty Acid Omega Oxidation (W-Ohc22->C22Dc)
   H2O + 2 NAD+ + W-Hydroxydocosanoicacid → 2 H+ + 2 NADH + Docosanedioicacid  (cytosol)
   Genes: ALDH3A2 and ADH5
   Evidence: PMID 15716582 Closed in the default model.

344. Fatty Acid Beta Oxidation (C10:1->C8:0), Peroxisomal
   (2E)-decenoyl-CoA + CoA + H2O + NAD+ → acetyl-CoA + H+ + NADH + octanoyl-CoA  (peroxisome)
   Genes: ACAA1 and EHHADH and HSD17B4
   Evidence: PMID 20558530

345. Fatty Acid Beta Xoidation (C12:1->C10), Peroxisomal
   (2E)-dodecenoyl-CoA + CoA + H2O + NAD+ → acetyl-CoA + decanoyl-CoA + H+ + NADH  (peroxisome)
   Genes: ACAA1 and EHHADH and HSD17B4
   Evidence: PMID 10709653, 11296696, 11330072, 16766224

346. Fatty Acid Alpha Oxidation (2-Hydroxyphytanoyl Coenzyme A) (NADP), Peroxisomal
   2-hydroxyphytanoyl-CoA + H2O + NADP+ → formyl-CoA + 2 H+ + NADPH + pristanic acid  (peroxisome)
   Genes: ALDH3A2 and HACL1
   Evidence: PMID 11356164, 8144536

347. Fatty Acid Alpha Oxidation (2-Hydroxyphytanoyl Coenzyme A) (NAD), Peroxisomal
   2-hydroxyphytanoyl-CoA + H2O + NAD+ → formyl-CoA + 2 H+ + NADH + pristanic acid  (peroxisome)
   Genes: ALDH3A2 and HACL1
   Evidence: PMID 11591435

348. Fatty Acid Omega Oxidation (C16->W-Ohc16), Endoplasmatic Reticulum
   H+ + NADPH + O2 + palmitate → H2O + NADP+ + 16-hydroxyhexadecanoic acid  (endoplasmic reticulum)
   Genes: CYP4F2 and CYP4F3
   Evidence: PMID 4703570, 9827430, 15060085 Closed in the default model.

349. Transport of W-Hydroxypalmitic Acid by Diffusion
   16-hydroxyhexadecanoic acid [endoplasmic reticulum] → 16-hydroxyhexadecanoic acid [cytosol]
   Evidence: PMID 10331655, 11478366 Closed in the default model.

350. Fatty Acid Omega Oxidation (W-Ohc16->C16Dc)
   16-hydroxyhexadecanoic acid + H2O + 2 NAD+ → 3 H+ + 2 NADH + Hexadecanediocacid  (cytosol)
   Genes: ALDH3A2 and ADH5
   Evidence: PMID 15060085, 4062873 Closed in the default model.

351. Transport of Hexadecanedioc Acid by Diffusion
   Hexadecanediocacid [cytosol] ⇌ Hexadecanediocacid [endoplasmic reticulum]
   Evidence: PMID 10331655, 11478366

352. Fatty Acid Activation (C16Dc), Endoplasmatic Reticulum
   ATP + CoA + Hexadecanediocacid → AMP + PPi + Hexadecanedioyl Coenzyme A  (endoplasmic reticulum)
   Genes: ACSL5
   Evidence: PMID 15060085, 4062873

353. Transport of Hexadecanedioyl Coa
   Hexadecanedioyl Coenzyme A [endoplasmic reticulum] ⇌ Hexadecanedioyl Coenzyme A [cytosol]
   Genes: DBI
   Evidence: PMID 20511713, 11859412, 16908521, 8001684

354. Transport of Hexadecanedioyl Coa
   Hexadecanedioyl Coenzyme A [endoplasmic reticulum] → Hexadecanedioyl Coenzyme A [peroxisome]
   Genes: DBI
   Evidence: PMID 20511713, 11859412, 16908521, 8001684

355. Fatty Acid Beta Oxidation (C16Dc->C14Dc), Peroxisomal
   CoA + H2O + NAD+ + O2 + Hexadecanedioyl Coenzyme A → acetyl-CoA + H+ + H2O2 + NADH + Tetradecanedioyl Coenzyme A  (peroxisome)
   Genes: ACAA1 and EHHADH and HSD17B4 and ACOX1
   Evidence: PMID 15060085, 9827430

356. Fatty Acid Beta Oxidation (C14Dc->C12Dc), Peroxisomal
   CoA + H2O + NAD+ + O2 + Tetradecanedioyl Coenzyme A → acetyl-CoA + H+ + H2O2 + NADH + Dodecanedioyl Coenzyme A  (peroxisome)
   Genes: ACAA1 and EHHADH and HSD17B4 and ACOX1
   Evidence: PMID 15060085, 9827430, 12651823

357. Thioesterification of Dodecanedioyl Coenzyme A for Release into Cytosol
   H2O + Dodecanedioyl Coenzyme A → CoA + H+ + Dodecanedioic Acid  (peroxisome)
   Genes: ACOT8
   Evidence: PMID 15007068, 18538142, 16141203

358. Transport of Dodecanedioic Acid by Diffusion
   Dodecanedioic Acid [peroxisome] ⇌ Dodecanedioic Acid [cytosol]
   Evidence: PMID 20086080, 16829065, 19801636, 10446294

359. Activation of Dodecanedioic Acid
   ATP + CoA + Dodecanedioic Acid → AMP + PPi + Dodecanedioyl Coenzyme A  (cytosol)
   Evidence: PMID 16103133 Closed in the default model.

360. Fatty Acid Beta Oxidation (C12Dc->C10Dc), Peroxisomal
   CoA + H2O + NAD+ + O2 + Dodecanedioyl Coenzyme A → acetyl-CoA + H+ + H2O2 + NADH + Sebacoyl Coenzyme A  (peroxisome)
   Genes: ACAA1 and EHHADH and HSD17B4 and ACOX1
   Evidence: PMID 15060085, 9827430, 20543534

361. Fatty Acid Beta Oxidation (C10Dc->C8Dc)
   CoA + H2O + NAD+ + O2 + Sebacoyl Coenzyme A → acetyl-CoA + H+ + H2O2 + NADH + Suberyl Coenzyme A  (peroxisome)
   Genes: ACAA1 and EHHADH and HSD17B4 and ACOX1
   Evidence: PMID 15060085, 9827430

362. Fatty Acid Beta Oxidation (C8Dc->C6Dc), Peroxisomal
   CoA + H2O + NAD+ + O2 + Suberyl Coenzyme A → acetyl-CoA + H+ + H2O2 + NADH + Adipoyl Coenzyme A  (peroxisome)
   Genes: ACAA1 and EHHADH and HSD17B4 and ACOX1
   Evidence: PMID 15060085, 9827430

363. Production of Adipoyl Carnitine
   L-carnitine + Adipoyl Coenzyme A ⇌ CoA + Adipoyl Carnitine  (peroxisome)
   Genes: CROT
   Evidence: PMID 15060085, 18264800, 20560540

364. Thioesterification of Adipoyl Coenzyme A for Release into Cytosol
   H2O + Adipoyl Coenzyme A → CoA + H+ + Adipic Acid  (peroxisome)
   Genes: ACOT8
   Evidence: PMID 15007068, 18538142, 16141203

365. Transport into Cytosol (Diffusion)
   Adipic Acid [peroxisome] ⇌ Adipic Acid [cytosol]
   Evidence: PMID 20086080, 16829065, 19801636, 10446294

366. Activation of Adipic Acid for Formation of Adipoyl Carnitine
   ATP + CoA + Adipic Acid → AMP + PPi + Adipoyl Coenzyme A  (cytosol)
   Evidence: PMID 16103133 Closed in the default model.

367. Fatty Acid Beta Oxidation (C6Dc->C4Dc), Peroxisomal
   CoA + H2O + NAD+ + O2 + Adipoyl Coenzyme A → acetyl-CoA + H+ + H2O2 + NADH + succinyl-CoA  (peroxisome)
   Genes: ACAA1 and EHHADH and HSD17B4 and ACOX1
   Evidence: PMID 15060085, 9827430

368. Production of Succinyl Carnitine
   L-carnitine + succinyl-CoA ⇌ CoA + Succinyl Carnitine  (peroxisome)
   Genes: CROT
   Evidence: PMID 15060085, 18264800, 20560540

369. Thioesterification of Succinyl Coenzyme A for Release into Cytosol
   H2O + succinyl-CoA → CoA + H+ + succinate  (peroxisome)
   Genes: ACOT8 or ACOT4
   Evidence: PMID 15007068, 18538142, 16141203 Closed in the default model.

370. Formation of 3-Hydroxy-Adipoyl Coa, EC 1.3.3.6, 4.2.1.17
   H2O + O2 + Adipoyl Coenzyme A → H2O2 + 3-Hydroxy-Adipoyl Coenzyme A  (peroxisome)
   Genes: (EHHADH and ACOX1) or (ECH1 and ACOX1)
   Evidence: PMID 2739576

371. Formation of 3-Hydroxy-Adipate
   H2O + 3-Hydroxy-Adipoyl Coenzyme A → CoA + H+ + 3-Hydroxy-Adipate  (peroxisome)
   Evidence: PMID 2739576

372. Thioesterification of Suberyl Coenzyme A for Release into Cytosol
   H2O + Suberyl Coenzyme A → CoA + H+ + Suberic Acid  (peroxisome)
   Genes: ACOT8
   Evidence: PMID 15007068, 18538142, 16141203

373. Transport of Suberic Acid into Cytosol (Diffusion)
   Suberic Acid [peroxisome] ⇌ Suberic Acid [cytosol]
   Evidence: PMID 20086080, 16829065, 19801636, 10446294

374. Activation of Suberic Acid for Formation of Suberyl Carnitine
   ATP + CoA + Suberic Acid → AMP + PPi + Suberyl Coenzyme A  (cytosol)
   Evidence: PMID 16103133 Closed in the default model.

375. Production of Suberyl Carnitine
   L-carnitine + Suberyl Coenzyme A ⇌ CoA + Suberyl Carnitine  (peroxisome)
   Genes: CROT
   Evidence: PMID 15060085, 18264800, 20560540

376. Formation of 3-Hydoxy-Suberyl Coa, EC 1.3.3.6, 4.2.1.17
   H2O + O2 + Suberyl Coenzyme A → H2O2 + 3-Hydoxy-Suberyl Coenzyme A  (peroxisome)
   Genes: (EHHADH and ACOX1) or (ECH1 and ACOX1)

377. Formation of 3-Hydoxy-Suberic Acid
   H2O + 3-Hydoxy-Suberyl Coenzyme A → CoA + H+ + 3-Hydoxy-Suberic Acid  (peroxisome)

378. Production of Sebacoyl Carnitine
   L-carnitine + Sebacoyl Coenzyme A ⇌ CoA + Sebacoyl Carnitine  (peroxisome)
   Genes: CROT
   Evidence: PMID 15060085, 18264800, 20560540

379. Thioesterification of Sebacoylcoa for Release into Cytosol
   H2O + Sebacoyl Coenzyme A → CoA + H+ + Sebacicacid  (peroxisome)
   Genes: ACOT8
   Evidence: PMID 15007068, 18538142, 16141203

380. Formation of 3-Hydroxy-Sebacoyl Coa, EC 1.3.3.6, 4.2.1.17
   H2O + O2 + Sebacoyl Coenzyme A → H2O2 + 3-Hydroxy-Sebacoyl Coenzyme A  (peroxisome)
   Genes: (EHHADH and ACOX1) or (ECH1 and ACOX1)
   Evidence: PMID 8295400, 14708889, 1444166

381. Formation of 3-Hydroxy-Sebacic Acid
   H2O + 3-Hydroxy-Sebacoyl Coenzyme A → CoA + H+ + 3-Hydroxy-Sebacic Acid  (peroxisome)
   Evidence: PMID 8295400, 14708889, 1444166

382. Production of Dodecanedioyl Carnitine
   L-carnitine + Dodecanedioyl Coenzyme A ⇌ CoA + Dodecanedioyl Carnitine  (peroxisome)
   Genes: CROT
   Evidence: PMID 15060085, 18264800, 20560540

383. Fatty Acid Beta Oxidation (C17->C15), Mitochondrial
   CoA + FAD + H2O + heptadecanoyl-CoA + NAD+ → acetyl-CoA + FADH2 + H+ + NADH + pentadecanoyl-CoA  (mitochondria)
   Genes: ACADVL and HADHA and HADHB
   Evidence: PMID 18391478 Closed in the default model.

384. Beta Oxidation of Long Chain Fatty Acid (Odd Chain), EC 1.3.99.3
   6 CoA + 6 FAD + 6 H2O + 6 NAD+ + pentadecanoyl-CoA → 6 acetyl-CoA + 6 FADH2 + 6 H+ + 6 NADH + propanoyl-CoA  (mitochondria)
   Genes: ACADM or ACADS
   Evidence: PMID 2565344

385. Fatty Acid Beta Oxidation (C15->C13), Mitochondrial
   CoA + FAD + H2O + NAD+ + pentadecanoyl-CoA → acetyl-CoA + FADH2 + H+ + NADH + Tridecanoyl Coenzyme A  (mitochondria)
   Genes: ACADVL and HADHA and HADHB
   Evidence: PMID 18391478

386. Fatty Acid Beta Oxidation (C13->C11), Mitochondrial
   CoA + FAD + H2O + NAD+ + Tridecanoyl Coenzyme A → acetyl-CoA + FADH2 + H+ + NADH + Undecanoyl Coenzyme A  (mitochondria)
   Genes: ACADVL and HADHA and HADHB
   Evidence: PMID 18391478

387. Fatty Acid Beta Oxidation (C11->C9), Mitochondrial
   CoA + FAD + H2O + NAD+ + Undecanoyl Coenzyme A → acetyl-CoA + FADH2 + H+ + NADH + Nonanoyl Coenzyme A  (mitochondria)
   Genes: ACADM and ECHS1 and HADH and ACAA2
   Evidence: PMID 18391478

388. Fatty Acid Beta Oxidation (C9->C7), Mitochondrial
   CoA + FAD + H2O + NAD+ + Nonanoyl Coenzyme A → acetyl-CoA + FADH2 + H+ + NADH + Heptanoyl Coenzyme A  (mitochondria)
   Genes: ACADM and ECHS1 and HADH and ACAA2
   Evidence: PMID 18391478

389. Fatty Acid Beta Oxidation (C7->C5), Mitochondrial
   CoA + FAD + H2O + NAD+ + Heptanoyl Coenzyme A → acetyl-CoA + FADH2 + H+ + NADH + Pentanoyl Coenzyme A  (mitochondria)
   Genes: ACADM and ECHS1 and HADH and ACAA2
   Evidence: PMID 18391478

390. Fatty Acid Beta Oxidation (C5->C3), Mitochondrial
   CoA + FAD + H2O + NAD+ + Pentanoyl Coenzyme A → acetyl-CoA + FADH2 + H+ + NADH + propanoyl-CoA  (mitochondria)
   Genes: ACADS and ECHS1 and HADH and ACAA2
   Evidence: PMID 10200137

391. Fatty Acid Beta Oxidation (C18:2->C16:2), Mitochondrial
   CoA + FAD + H2O + linoleoyl-CoA + NAD+ → acetyl-CoA + FADH2 + H+ + NADH + 7,10-Hexadecadienoyl Coenzyme A  (mitochondria)
   Genes: ACADVL and HADHA and HADHB Closed in the default model.

392. Fatty Acid Beta Oxidation (C16:2->C14:2), Mitochondrial
   CoA + FAD + H2O + NAD+ + 7,10-Hexadecadienoyl Coenzyme A → acetyl-CoA + FADH2 + H+ + NADH + 5,8-Tetradecadienoyl Coenzyme A  (mitochondria)
   Genes: ACADVL and HADHA and HADHB
   Evidence: PMID 20195903, 20490924, 17143551 Closed in the default model.

393. Fatty Acid Beta Oxidation (C18:2->C18:2Oh), Mitochondrial
   FAD + H2O + linoleoyl-CoA → FADH2 + 3-Hydroxyoctadecadienoyl Coenzyme A  (mitochondria)
   Genes: ACADVL and HADHA
   Evidence: PMID 9510849

394. Transport of 3-Hydroxyoctadecadienoyl Coenzyme A from Mitochondria into Cytosol
   3-Hydroxyoctadecadienoyl Coenzyme A [mitochondria] ⇌ 3-Hydroxyoctadecadienoyl Coenzyme A [cytosol]
   Genes: DBI
   Evidence: PMID 20511713, 11859412, 16908521, 8001684

395. Fatty Acid Beta Oxidation (C22:5->C22:6), Mitochondrial
   (4Z,7Z,10Z,13Z,16Z)-docosapentaenoyl-CoA + FAD → FADH2 + 2,4,7,10,13,16-Docosahexenoyl Coenzyme A  (mitochondria)
   Genes: ACADVL
   Evidence: PMID 17374501

396. Fatty Acid Beta Oxidation (C22:6->C22:5), Mitochondrial
   H+ + NADPH + 2,4,7,10,13,16-Docosahexenoyl Coenzyme A → NADP+ + 3,7,10,13,16-Docosapentenoyl Coenzyme A  (mitochondria)
   Genes: DECR1
   Evidence: PMID 7818482

397. Isomerization (C22:5), Mitochondrial
   3,7,10,13,16-Docosapentenoyl Coenzyme A → 2,7,10,13,16-Docosapentenoyl Coenzyme A  (mitochondria)
   Genes: ECI1
   Evidence: PMID 15351645

398. Fatty Acid Beta Oxidation (C22:5->C20:4), Mitochondrial
   CoA + H2O + NAD+ + 2,7,10,13,16-Docosapentenoyl Coenzyme A → acetyl-CoA + H+ + NADH + 5,8,11,14-Eicosatetraenoyl Coenzyme A  (mitochondria)
   Genes: HADHA and HADHB
   Evidence: PMID 20195903, 20490924, 17143551

399. Fatty Acid Beta Oxidation (C20:4->C18:4), Mitochondrial
   CoA + FAD + H2O + NAD+ + 5,8,11,14-Eicosatetraenoyl Coenzyme A → acetyl-CoA + FADH2 + H+ + NADH + 3,6,9,12-Octadecatetraenoyl Coenzyme A  (mitochondria)
   Genes: ACADVL and HADHA and HADHB
   Evidence: PMID 20195903, 20490924, 17143551

400. Isomerization of (C18:4), Mitochondrial
   3,6,9,12-Octadecatetraenoyl Coenzyme A → 2,6,9,12-Octadecatetraenoyl Coenzyme A  (mitochondria)
   Genes: ECI1
   Evidence: PMID 15351645

401. Fatty Acid Beta Oxidation (C18:4->C16:3), Mitochondrial
   CoA + H2O + NAD+ + 2,6,9,12-Octadecatetraenoyl Coenzyme A → acetyl-CoA + H+ + NADH + 4,7,10-Hexadecatrienoyl Coenzyme A  (mitochondria)
   Genes: HADHA and HADHB
   Evidence: PMID 20195903, 20490924, 17143551

402. Fatty Acid Beta Oxidation (C22:6->C22:7), Mitochondrial
   (4Z,7Z,10Z,13Z,16Z,19Z)-docosahexaenoyl-CoA + FAD → FADH2 + 2,4,7,10,13,16,19-Docosaheptenoyl Coenzyme A  (mitochondria)
   Genes: ACADVL
   Evidence: PMID 17374501

403. Fatty Acid Beta Oxidation (C22:7->C22:6), Mitochondrial
   H+ + NADPH + 2,4,7,10,13,16,19-Docosaheptenoyl Coenzyme A → NADP+ + 3,7,10,13,16,19-Docosahexenoyl Coenzyme A  (mitochondria)
   Genes: DECR1
   Evidence: PMID 7818482

404. Isomerization (C22:6), Mitochondrial
   3,7,10,13,16,19-Docosahexenoyl Coenzyme A → 2,7,10,13,16,19-Docosahexenoyl Coenzyme A  (mitochondria)
   Genes: ECI1
   Evidence: PMID 15351645

405. Fatty Acid Beta Oxidation (C22:6->C20:5), Mitochondrial
   CoA + H2O + NAD+ + 2,7,10,13,16,19-Docosahexenoyl Coenzyme A → acetyl-CoA + H+ + NADH + 5,8,11,14,17-Eicosapentenoyl Coenzyme A  (mitochondria)
   Genes: ACADVL and HADHA and HADHB
   Evidence: PMID 20195903, 20490924, 17143551

406. Fatty Acid Beta Oxidation (C20:5->C18:5), Mitochondrial
   CoA + FAD + H2O + NAD+ + 5,8,11,14,17-Eicosapentenoyl Coenzyme A → acetyl-CoA + FADH2 + H+ + NADH + 3,6,9,12,15-Octadecapentenoyl Coenzyme A  (mitochondria)
   Genes: ACADVL and HADHA and HADHB
   Evidence: PMID 20195903, 20490924, 17143551

407. Isomerization (C18:5), Mitochondrial
   3,6,9,12,15-Octadecapentenoyl Coenzyme A → 2,6,9,12,15-Octadecapentenoyl Coenzyme A  (mitochondria)
   Genes: ECI1
   Evidence: PMID 15351645

408. Fatty Acid Beta Oxidation (C18:5->C16:4), Mitochondrial
   CoA + H2O + NAD+ + 2,6,9,12,15-Octadecapentenoyl Coenzyme A → acetyl-CoA + H+ + NADH + 4,7,10,13-Hexadecatetraenoyl Coenzyme A  (mitochondria)
   Genes: ACADVL and HADHA and HADHB
   Evidence: PMID 20195903, 20490924, 17143551

409. Hydrolysis of 5, 8, 11, 14, 17-Eicosapentenoylcoa to 5, 8, 11, 14, 17-Eicosapentenoic Acid, EC 3.1.2.2
   H2O + 5,8,11,14,17-Eicosapentenoyl Coenzyme A → CoA + H+ + 5,8,11,14,17-Eicosapentenoic Acid  (mitochondria)
   Genes: ACOT7 or ACOT8 or ACOT13 or ACOT2
   Evidence: PMID 11755680 Closed in the default model.

410. Fatty Acid Beta Oxidation (C24:1->C22:1), Peroxisomal
   (15Z)-tetracosenoyl-CoA + CoA + H2O + NAD+ + O2 → acetyl-CoA + H+ + H2O2 + NADH + 13-Docosenoyl Coenzyme A  (peroxisome)
   Genes: ACAA1 and EHHADH and HSD17B4 and ACOX1
   Evidence: PMID 20626744

411. Fatty Acid Beta Oxidation (C22:1->C20:1), Peroxisomal
   CoA + H2O + NAD+ + O2 + 13-Docosenoyl Coenzyme A → acetyl-CoA + H+ + H2O2 + NADH + 11-Eicosenoyl Coenzyme A  (peroxisome)
   Genes: ACAA1 and EHHADH and HSD17B4 and ACOX1
   Evidence: PMID 20626744

412. Fatty Acid Beta Xoidation (C20:1->C18:1), Peroxisomal
   CoA + H2O + NAD+ + O2 + 11-Eicosenoyl Coenzyme A → acetyl-CoA + H+ + H2O2 + NADH + 9-Octadecenoyl Coenzyme A  (peroxisome)
   Genes: ACAA1 and EHHADH and HSD17B4 and ACOX1
   Evidence: PMID 20626744, 3821403

413. Fatty Acid Beta Xoidation (C18:1->C16:1), Peroxisomal
   CoA + H2O + NAD+ + O2 + 9-Octadecenoyl Coenzyme A → acetyl-CoA + H+ + H2O2 + NADH + 7-Hexadecenoyl Coenzyme A  (peroxisome)
   Genes: ACAA1 and EHHADH and HSD17B4 and ACOX1
   Evidence: PMID 10709653, 11296696, 11330072, 16766224, 3821403

414. Fatty Acid Beta Xoidation (C16:1->C14:1), Peroxisomal
   CoA + H2O + NAD+ + O2 + 7-Hexadecenoyl Coenzyme A → acetyl-CoA + H+ + H2O2 + NADH + 5-Tetradecenoyl Coenzyme A  (peroxisome)
   Genes: ACAA1 and EHHADH and HSD17B4 and ACOX1
   Evidence: PMID 10709653, 11296696, 11330072, 16766224

415. Fatty Acid Beta Xoidation (C14:1->C12:1), Peroxisomal
   CoA + H2O + NAD+ + O2 + 5-Tetradecenoyl Coenzyme A → (3Z)-dodecenoyl-CoA + acetyl-CoA + H+ + H2O2 + NADH  (peroxisome)
   Genes: ACAA1 and EHHADH and HSD17B4 and ACOX1
   Evidence: PMID 10709653, 11296696, 11330072, 16766224

416. Fatty Acid Beta Oxidation (C5->C5Oh), Mitochondrial
   3-methylcrotonyl-CoA + H2O → 3-Hydroxyisovaleryl Coenzyme A  (mitochondria)
   Evidence: PMID 8582058

417. Transport of 3-Hydroxyisovalerylcoa from Mitochondria into the Cytosol
   3-Hydroxyisovaleryl Coenzyme A [mitochondria] ⇌ 3-Hydroxyisovaleryl Coenzyme A [cytosol]
   Genes: DBI
   Evidence: PMID 20511713, 11859412, 16908521, 8001684

418. Fatty Acid Beta Oxidation Trans (C18:2->C16:2), Mitochondrial
   (6Z,9Z)-octadecadienoyl-CoA + CoA + FAD + H2O + NAD+ → acetyl-CoA + FADH2 + H+ + NADH + Trans7,10-Hexadecadienoyl Coenzyme A  (mitochondria)
   Genes: ACADVL and HADHA and HADHB
   Evidence: PMID 20195903, 20490924, 17143551

419. Fatty Acid Beta Oxidation (C16:2->C16:2Oh), Mitochondrial
   FAD + H2O + Trans7,10-Hexadecadienoyl Coenzyme A → FADH2 + 3-Hydroxy Trans7,10-Hexadecadienoyl Coenzyme A  (mitochondria)
   Genes: ACADVL and HADHA
   Evidence: PMID 21281499

420. Transport of 3-Hydroxy Trans7, 10-Hexadecadienoylcoa from Mitochondria into Cytosol
   3-Hydroxy Trans7,10-Hexadecadienoyl Coenzyme A [mitochondria] ⇌ 3-Hydroxy Trans7,10-Hexadecadienoyl Coenzyme A [cytosol]
   Genes: DBI
   Evidence: PMID 20511713, 11859412, 16908521, 8001684

421. Fatty Acid Beta Oxidation Trans (C16:2->C14:2), Mitochondrial
   CoA + FAD + H2O + NAD+ + Trans7,10-Hexadecadienoyl Coenzyme A → acetyl-CoA + FADH2 + H+ + NADH + Trans5,8Tetradecadienoyl Coenzyme A  (mitochondria)
   Genes: ACADVL and HADHA and HADHB
   Evidence: PMID 20195903, 20490924, 17143551

422. Fatty Acid Beta Oxidation (C14:2->C14:2Oh), Mitochondrial
   FAD + H2O + Trans5,8Tetradecadienoyl Coenzyme A → FADH2 + 3-Hydroxy Trans5,8Tetradecadienoyl Coenzyme A  (mitochondria)
   Genes: ACADVL and HADHA
   Evidence: PMID 21281499

423. Transport of 3-Hydroxytetradeca Dienoyl Coenzyme A from Mitochondria into Cytosol
   3-Hydroxy Trans5,8Tetradecadienoyl Coenzyme A [mitochondria] ⇌ 3-Hydroxy Trans5,8Tetradecadienoyl Coenzyme A [cytosol]
   Genes: DBI
   Evidence: PMID 20511713, 11859412, 16908521, 8001684

424. Fatty Acid Beta Oxidation Trans (C14:2->C12:2), Mitochondrial
   CoA + FAD + H2O + NAD+ + Trans5,8Tetradecadienoyl Coenzyme A → acetyl-CoA + FADH2 + H+ + NADH + Trans3,6Dodecadienoyl Coenzyme A  (mitochondria)
   Genes: ACADVL and HADHA and HADHB
   Evidence: PMID 20195903, 20490924, 17143551

425. Isomerization Trans (C12:2), Mitochondrial
   Trans3,6Dodecadienoyl Coenzyme A → Trans2,6Dodecadienoyl Coenzyme A  (mitochondria)
   Genes: ECI1
   Evidence: PMID 15351645

426. Fatty Acid Beta Oxidation Trans (C12:2->C10:1), Mitochondrial
   CoA + H2O + NAD+ + Trans2,6Dodecadienoyl Coenzyme A → acetyl-CoA + H+ + NADH + Trans4Decenoyl Coenzyme A  (mitochondria)
   Genes: ECHS1 and HADH and ACAA2
   Evidence: PMID 20195903, 20490924, 17143551

427. Fatty Acid Beta Oxidation Trans (C10:1->C10:2), Mitochondrial
   FAD + Trans4Decenoyl Coenzyme A → FADH2 + Cis2Trans4Decadienoyl Coenzyme A  (mitochondria)
   Genes: ACADM
   Evidence: PMID 15337167

428. Fatty Acid Beta Oxidation Trans (C10:2->C10:1), Mitochondrial
   H+ + NADPH + Cis2Trans4Decadienoyl Coenzyme A → NADP+ + trans-3-decenoyl-CoA  (mitochondria)
   Genes: DECR1
   Evidence: PMID 7818482

429. Hydrolysis of Trans7, 10-Hexadecadienoylcoa to 7Z, 10Z-Hexadecadienoic Acid, EC 3.1.2.2
   H2O + Trans7,10-Hexadecadienoyl Coenzyme A → CoA + H+ + 7Z,10Z-Hexadecadienoic Acid  (mitochondria)
   Genes: ACOT7 or ACOT8 or ACOT13 or ACOT2
   Evidence: PMID 11755680 Closed in the default model.

430. Transport of Glutaryl Coenzyme A from Mitochondria into Cytosol
   glutaryl-CoA [mitochondria] ⇌ glutaryl-CoA [cytosol]
   Genes: DBI
   Evidence: PMID 20511713, 11859412, 16908521, 8001684

431. Transport of Isovaleryl Coenzyme A from Mitochondria into Cytosol
   isovaleryl-CoA [mitochondria] → isovaleryl-CoA [cytosol]
   Genes: DBI
   Evidence: PMID 20511713, 11859412, 16908521, 8001684

432. Uptake of Vaccenic Acid
   ATP [cytosol] + cis-vaccenic acid [extracellular] + CoA [cytosol] → AMP [cytosol] + PPi [cytosol] + 11-Octadecenoyl Coenzyme A [cytosol]
   Genes: SLC27A5 or SLC27A6 or SLC27A1 or SLC27A2 or SLC27A3 or SLC27A4
   Evidence: PMID 16868315, 17901542, 16357361, 17495600 Closed in the default model.

433. Transport of 3-Hydroxy-Octadecenoyl Carnitine into Extra Cellular Space
   3-Hydroxy-Octadecenoyl Carnitine [cytosol] → 3-Hydroxy-Octadecenoyl Carnitine [extracellular]
   Evidence: PMID 19720082 Closed in the default model.

434. Activation of Succinate
   ATP + CoA + succinate → AMP + PPi + succinyl-CoA  (cytosol)
   Evidence: PMID 16103133 Closed in the default model.

435. Transport of Myristoyl Carnitine into Extra Cellular Space
   tetradecenoylcarnitine(5) [cytosol] → tetradecenoylcarnitine(5) [extracellular]
   Evidence: PMID 19720082 Closed in the default model.

436. Transport of Tetradecenoyl Carnitine into Extra Cellular Space
   Tetradecenoyl Carnitine [cytosol] → Tetradecenoyl Carnitine [extracellular]
   Evidence: PMID 19720082 Closed in the default model.

437. Acylcoa Hydrolase, Cis, Cis-11, 14-Eicosadienoyl Coenzyme A, EC 3.1.2.2
   (11Z,14Z)-eicosadienoyl-CoA + H2O → CoA + H+ + Cis,Cis-11,14-Eicosadienoic Acid  (cytosol)

438. Acylcoa Hydrolase, Cytosolic, EC 3.1.2.2
   H2O + hexanoyl-CoA → CoA + H+ + Hexanoate (N-C6:0)  (cytosol) Closed in the default model.

439. Hydrolysis of Tetradecadienoyl Coenzyme A to Cis-5, 8-Tetradecadienoic Acid, EC 3.1.2.2
   H2O + Tetradecadienoyl Coenzyme A → CoA + H+ + Cia-5,8, Tetradecadienoic Acid  (cytosol) Closed in the default model.

440. Hydrolysis of Fatty Acyl Coenzyme A (14:1)
   H2O + Tetradecenoyl Coenzyme A (N-C14:1) → (9E)-tetradecenoic acid + CoA + H+  (cytosol)
   Genes: ACOT1

441. Formation of Hexanoic Acid
   H2O + hexanoyl-CoA → CoA + H+ + hexanoic acid  (cytosol)
   Evidence: PMID 8371066 Closed in the default model.

442. Formation of 5-Hydroxy-Hexanoate
   H+ + hexanoic acid + NADPH + O2 → H2O + NADP+ + 5-Hydroxyhexanoic Acid  (cytosol)
   Evidence: PMID 8371066 Closed in the default model.

443. Formation of 7-Hydroxy-Octanoate
   H+ + NADPH + O2 + octanoic acid → H2O + NADP+ + 7-Hydroxy-Octanoate  (cytosol)
   Evidence: PMID 8799296, 2094705 Closed in the default model.

444. Formation of Ethylmalonyl Coa
   butyryl-CoA + CO2 → H+ + Ethylmalonyl Coenzyme A  (cytosol)
   Evidence: PMID 500826, 8283379, 22133302, 8725270 Closed in the default model.

445. Formation of Ethylmalonic Acid
   H2O + Ethylmalonyl Coenzyme A → CoA + H+ + Ethylmalonic Acid  (cytosol)
   Evidence: PMID 500826, 8283379, 22133302, 8725270 Closed in the default model.

446. Formation of Methyl-Succinyl Coa, EC 1.1.1.27
   Ethylmalonyl Coenzyme A → Methyl-Succinyl Coenzyme A  (cytosol)
   Evidence: PMID 8799296, 2094705 Closed in the default model.

447. Formation of Methyl-Succinate
   H2O + Methyl-Succinyl Coenzyme A → CoA + H+ + Methyl-Succinate  (cytosol)
   Evidence: PMID 8799296, 2094705 Closed in the default model.

448. Dehydrogenation of Heptadecanoyl Coa, EC 1.3.8.8
   FAD + heptadecanoyl-CoA → FADH2 + Trans-Delta-2-Heptadecanoyl Coenzyme A  (mitochondria)
   Genes: ACADL Closed in the default model.

449. Hydrolysis of Heptadecenoyl Coa, EC 3.1.2.2
   H2O + Trans-Delta-2-Heptadecanoyl Coenzyme A → CoA + H+ + Trans-Delta-2-Heptadecanoic Acid  (mitochondria)
   Genes: ACOT7 or ACOT8 or ACOT13 or ACOT2
   Evidence: PMID 11755680 Closed in the default model.

450. Hydrolysis of Trans, Cis, Cis-2, 11, 14-Eicosatrienoyl Coenzyme A to Trans, Cis, Cis-2, 11, 14-Eicosatrienoic Acid, EC 3.1.2.2
   H2O + trans,cis,cis-2,11,14-eicosatrienoyl-CoA → CoA + H+ + Trans,Cis,Cis-2,11,14-Eicosatrienoic Acid  (cytosol)
   Genes: ACOT7 or ACOT13 or ACOT11 or ACOT1
   Evidence: PMID 11755680 Closed in the default model.

451. Electron Transfer Flavoprotein
   FADH2 + Electron Transfer Flavoprotein Oxidized → FAD + Electron Transfer Flavoprotein Reduced  (mitochondria)
   Genes: ETFB and ETFA
   Evidence: PMID 3170610, 7601336

452. Electron Transfer Flavoprotein-Ubiquinone Oxidoreductase, EC 1.5.5.1
   ubiquinone + Electron Transfer Flavoprotein Reduced → ubiquinol + Electron Transfer Flavoprotein Oxidized  (mitochondria)
   Genes: ETFDH
   Evidence: PMID 10444348, 12049629

453. Peroxisomal Acyl Coenzyme A Thioesterase
   H2O + phytanoyl-CoA → CoA + H+ + Phytanate  (peroxisome)
   Genes: ACOT2
   Evidence: PMID 10944470

454. Fatty Acid Activation (C16Br), Peroxisomal
   ATP + CoA + Phytanate → AMP + phytanoyl-CoA + PPi  (peroxisome)
   Genes: SLC27A2
   Evidence: PMID 11591435

Boundary reactions, extracellular, both ways: Cis,Cis-11,14-Eicosadienoic Acid.